Lysine degradation in Bordetella pertussis (strain CS)
Subsystem of Path2Models BMID000000141480, a genome-scale metabolic model of Bordetella pertussis (strain CS). It holds 10 reactions and 25 genes.
The model assigns no subsystems; reactions are grouped by the KEGG pathway of their KEGG reaction, so a group may be only a fragment of its pathway. Arrows are two-way because the pipeline did not curate directions.

- H2O + crotonoyl-CoA(4-) <=> (S)-3-hydroxybutanoyl-CoA(4-) in the intracellular. (S)-3-Hydroxybutanoyl-CoA hydro-lyase (EC 4.2.1.-, 4.2.1.116, 4.2.1.17, 4.2.1.55), encoded by BPTD_0028 or BPTD_0143 or BPTD_3159 or BPTD_3236 or BPTD_3261 or BPTD_0634 or BPTD_3651.
- H(+) + NADH(2-) + acetoacetyl-CoA(4-) <=> (S)-3-hydroxybutanoyl-CoA(4-) + NAD(+) in the intracellular. (S)-3-Hydroxybutanoyl-CoA:NAD+ oxidoreductase (EC 1.1.1.157, 1.1.1.211, 1.1.1.35), encoded by BPTD_0676 or BPTD_0215.
- H2O + NAD(+) + 4-trimethylammoniobutanal <=> 2 H(+) + NADH(2-) + 4-(trimethylammonio)butanoate in the intracellular. 4-Trimethylammoniobutanal:NAD+ 1-oxidoreductase (EC 1.2.1.3, 1.2.1.47), encoded by BPTD_0205 or BPTD_0355 or BPTD_0468.
- CoA + acetoacetyl-CoA(4-) <=> 2 acetyl-CoA(4-) in the intracellular. Acetyl-CoA:acetyl-CoA C-acetyltransferase (EC 2.3.1.16, 2.3.1.9), encoded by BPTD_0327 or BPTD_0437 or BPTD_0486 or BPTD_0675 or BPTD_2027 or BPTD_2066.
- 2-oxoglutarate + L-2-aminoadipate <=> 2-oxoadipate(2-) + L-glutamate in the intracellular. L-2-aminoadipate:2-oxoglutarate aminotransferase (EC 2.6.1.39), encoded by BPTD_3630.
- 2 H(+) + 2-oxoadipate(2-) + Enzyme N6-(lipoyl)lysine <=> CO(2) + [Dihydrolipoyllysine-residue succinyltransferase] S-glutaryldihydrolipoyllysine in the intracellular. 2-Oxoadipate:lipoamde 2-oxidoreductase(decarboxylating and acceptor-succinylating) (EC 1.2.4.2), encoded by BPTD_1117.
- dihydrolipoylprotein + glutaryl-CoA(5-) <=> CoA + [Dihydrolipoyllysine-residue succinyltransferase] S-glutaryldihydrolipoyllysine in the intracellular. Glutaryl-CoA:dihydrolipoamide S-succinyltransferase (EC 2.3.1.61), encoded by BPTD_1118.
- CO(2) + crotonoyl-CoA(4-) + a reduced electron-transfer flavoprotein <=> Electron-transferring flavoprotein + glutaryl-CoA(5-) in the intracellular. Glutaryl-CoA:(acceptor) 2,3-oxidoreductase (decarboxylating) (EC 1.3.8.6, 1.3.99.7), encoded by BPTD_1519.
- a 2-oxocarboxylate + D-lysinium(1+) <=> a D-amino acid + 6-amino-2-oxohexanoic acid zwitterion in the intracellular. D-Lysine:2-oxocarboxylate aminotransferase (EC 2.6.1.21), encoded by BPTD_0101 or BPTD_0770.
- H2O + N(6)-hydroxy-L-lysine zwitterion + NADP(+) <=> dioxygen + NADPH + L-lysinium(1+) in the intracellular. L-lysine,NADPH:oxygen oxidoreductase (6-hydroxylating) (EC 1.14.13.59), encoded by BPTD_2414.